One subsystem of Lactobacillus taiwanensis strain 107u (Tjmoutinho/Lactobacillus), a genome-scale metabolic model of Lactobacillus taiwanensis: 9 reactions and 4 genes.
The model file names no subsystems; reactions are grouped by the subsystem or pathway that their identifiers have in BiGG, VMH, KEGG or MetaCyc, so a group may be only a fragment of its pathway.

reaction | equation | compartment | EC | gene rule | PMID
ATP:pantothenate 4'-phosphotransferase | ATP + PAN <-> ADP + H+ + 4-phosphopantothenate | cytosol | 2.7.1.33 | 508451_._21_._peg_._2146 or 508451_._21_._peg_._2146 | -
(R)-4'-Phosphopantothenate:L-cysteine ligase | CTP + L-Cysteine + 4-phosphopantothenate -> PPi + CMP + 2 H+ + (R)-4'-Phosphopantothenoyl-L-cysteine | cytosol | 6.3.2.5 | 508451_._21_._peg_._847 | -
ATP:pantothenate 4'-phosphotransferase | ATP + N-Pantothenoylcysteine <-> ADP + H+ + (R)-4'-Phosphopantothenoyl-L-cysteine | cytosol | 2.7.1.33 | 508451_._21_._peg_._2146 | -
N-[(R)-4'-Phosphopantothenoyl]-L-cysteine carboxy-lyase | H+ + (R)-4'-Phosphopantothenoyl-L-cysteine -> CO2 + Phosphopantetheine | cytosol | 4.1.1.36 | 508451_._21_._peg_._847 and 508451_._21_._peg_._847 | -
ATP:pantetheine-4'-phosphate adenylyltransferase | ATP + Phosphopantetheine <-> PPi + Dephospho-CoA | cytosol | 2.7.7.3 | 508451_._21_._peg_._688 | -
ATP:dephospho-CoA 3'-phosphotransferase | ATP + Dephospho-CoA -> ADP + CoA + H+ | cytosol | 2.7.1.24 | 508451_._21_._peg_._1993 | -
ATP:pantothenate 4'-phosphotransferase | ATP + Pantetheine <-> ADP + H+ + Phosphopantetheine | cytosol | 2.7.1.33, 2.7.1.34 | 508451_._21_._peg_._2146 | -
[Acyl-carrier-protein] 4'-pantetheine-phosphohydrolase | 2 H+ + Phosphopantetheine + apo-ACP -> H2O + ACP | cytosol | 3.1.4.14 | - | -
(R)-4'-Phosphopantothenate:L-cysteine ligase | ATP + L-Cysteine + 4-phosphopantothenate -> PPi + AMP + 2 H+ + (R)-4'-Phosphopantothenoyl-L-cysteine | cytosol | 6.3.2.5, 6.3.2.51 | 508451_._21_._peg_._847 | -

Subsystem: Pantothenate and CoA biosynthesis